A KEGG organism pathway
Organism: Bordetella pseudohinzii (Prokaryotes > Bacteria > Betaproteobacteria > Bordetella)
Derived from the reference map by orthology, which does not show that the pathway is active here.

## Reaction sequence 1
1) Acetyl-CoA + Oxaloacetate <=> Citrate. Citrate + CoA <=> Acetyl-CoA + H2O + Oxaloacetate (R00351, EC 2.3.3.1, 2.3.3.5). Catalysed by citrate synthase: BBN53_06290, BBN53_13600; 2-methylcitrate synthase: BBN53_06245.
2) Citrate => Isocitrate. Citrate <=> cis-Aconitate + H2O (R01325, EC 4.2.1.3). Catalysed by aconitate hydratase: BBN53_04830, BBN53_13180, BBN53_16850; aconitate hydratase 2 / 2-methylisocitrate dehydratase: BBN53_04845. Then: Isocitrate <=> cis-Aconitate + H2O (R01900, EC 4.2.1.3). Catalysed by aconitate hydratase: BBN53_04830, BBN53_13180, BBN53_16850; aconitate hydratase 2 / 2-methylisocitrate dehydratase: BBN53_04845. Alternatively: Citrate <=> Isocitrate (R01324, EC 4.2.1.3). Catalysed by aconitate hydratase: BBN53_04830, BBN53_13180, BBN53_16850; aconitate hydratase 2 / 2-methylisocitrate dehydratase: BBN53_04845.
3) Isocitrate => 2-Oxoglutarate. Isocitrate + NADP+ <=> Oxalosuccinate + NADPH + H+ (R01899, EC 1.1.1.42). Catalysed by isocitrate dehydrogenase: BBN53_10190, BBN53_16665. Then: Oxalosuccinate <=> 2-Oxoglutarate + CO2 (R00268, EC 1.1.1.42). Catalysed by isocitrate dehydrogenase: BBN53_10190, BBN53_16665. Alternatively: Isocitrate + NADP+ <=> 2-Oxoglutarate + CO2 + NADPH + H+ (R00267, EC 1.1.1.42). Catalysed by isocitrate dehydrogenase: BBN53_10190, BBN53_16665.
4) 2-Oxoglutarate + Enzyme N6-(lipoyl)lysine => [Dihydrolipoyllysine-residue succinyltransferase] S-succinyldihydrolipoyllysine. 2-Oxoglutarate + Thiamin diphosphate <=> 3-Carboxy-1-hydroxypropyl-ThPP + CO2 (R00621, EC 1.2.4.2). Catalysed by 2-oxoglutarate dehydrogenase E1 component: BBN53_06325. Then: 3-Carboxy-1-hydroxypropyl-ThPP + Enzyme N6-(lipoyl)lysine <=> [Dihydrolipoyllysine-residue succinyltransferase] S-succinyldihydrolipoyllysine + Thiamin diphosphate (R03316, EC 1.2.4.2). Catalysed by 2-oxoglutarate dehydrogenase E1 component: BBN53_06325. Alternatively: 2-Oxoglutarate + Enzyme N6-(lipoyl)lysine <=> [Dihydrolipoyllysine-residue succinyltransferase] S-succinyldihydrolipoyllysine + CO2 (R01700, EC 1.2.4.2). Catalysed by 2-oxoglutarate dehydrogenase E1 component: BBN53_06325.
5) [Dihydrolipoyllysine-residue succinyltransferase] S-succinyldihydrolipoyllysine => Succinyl-CoA + Enzyme N6-(dihydrolipoyl)lysine. Succinyl-CoA + Enzyme N6-(dihydrolipoyl)lysine <=> CoA + [Dihydrolipoyllysine-residue succinyltransferase] S-succinyldihydrolipoyllysine (R02570, EC 2.3.1.61). Catalysed by 2-oxoglutarate dehydrogenase E2 component (dihydrolipoamide succinyltransferase): BBN53_06330.
6) Enzyme N6-(dihydrolipoyl)lysine => Enzyme N6-(lipoyl)lysine. Enzyme N6-(dihydrolipoyl)lysine + NAD+ <=> Enzyme N6-(lipoyl)lysine + NADH + H+ (R07618, EC 1.8.1.4). Catalysed by dihydrolipoyl dehydrogenase: BBN53_06335, BBN53_08665, BBN53_10880.
7) Succinyl-CoA <=> Succinate. ATP + Succinate + CoA <=> ADP + Orthophosphate + Succinyl-CoA (R00405, EC 6.2.1.5). Catalysed by succinyl-CoA synthetase alpha subunit: BBN53_13015; succinyl-CoA synthetase beta subunit: BBN53_13020. Alternatively: Succinyl-CoA + Acetate <=> Acetyl-CoA + Succinate (R10343, EC 2.8.3.18). Catalysed by succinyl-CoA:acetate CoA-transferase: BBN53_04885.
8) Succinate <=> Fumarate. Quinone + Succinate <=> Hydroquinone + Fumarate (R02164, EC 1.3.5.1). Catalysed by succinate dehydrogenase flavoprotein subunit: BBN53_06275; succinate dehydrogenase iron-sulfur subunit: BBN53_06280; succinate dehydrogenase cytochrome b subunit: BBN53_06265; succinate dehydrogenase membrane anchor subunit: BBN53_06270.
9) Fumarate <=> (S)-Malate. (S)-Malate <=> Fumarate + H2O (R01082, EC 4.2.1.2). Catalysed by fumarate hydratase, class I: BBN53_03940; fumarate hydratase subunit alpha: BBN53_13210; fumarate hydratase subunit beta: BBN53_13215; fumarate hydratase, class II: BBN53_04015.
10) (S)-Malate <=> Oxaloacetate. (S)-Malate + NAD+ <=> Oxaloacetate + NADH + H+ (R00342, EC 1.1.1.37). Catalysed by malate dehydrogenase: BBN53_06255.

## Reaction sequence 2
1) Oxaloacetate + Propanoyl-CoA <=> 2-Methylcitrate. 2-Methylcitrate + CoA <=> Propanoyl-CoA + Oxaloacetate + H2O (R00931, EC 2.3.3.5). Catalysed by 2-methylcitrate synthase: BBN53_06245.
2) 2-Methylcitrate => 2-Methyl-trans-aconitate. 2-Methylcitrate <=> 2-Methyl-trans-aconitate + H2O (R11263, EC 4.2.1.117). Catalysed by 2-methylcitrate dehydratase (2-methyl-trans-aconitate forming): BBN53_16810.
3) 2-Methyl-trans-aconitate <=> (Z)-But-2-ene-1,2,3-tricarboxylate (R11264, EC 5.3.3.-). Catalysed by 2-methylaconitate isomerase: BBN53_13835, BBN53_16815.
* Alternative to steps 2-3: 2-Methylcitrate => (Z)-But-2-ene-1,2,3-tricarboxylate. 2-Methylcitrate <=> (Z)-But-2-ene-1,2,3-tricarboxylate + H2O (R04424, EC 4.2.1.79). Catalysed by 2-methylcitrate dehydratase: BBN53_06240.
4) (Z)-But-2-ene-1,2,3-tricarboxylate <=> (2S,3R)-3-Hydroxybutane-1,2,3-tricarboxylate. (2S,3R)-3-Hydroxybutane-1,2,3-tricarboxylate <=> (Z)-But-2-ene-1,2,3-tricarboxylate + H2O (R04425, EC 4.2.1.99). Catalysed by aconitate hydratase 2 / 2-methylisocitrate dehydratase: BBN53_04845.
5) (2S,3R)-3-Hydroxybutane-1,2,3-tricarboxylate <=> Succinate. (2S,3R)-3-Hydroxybutane-1,2,3-tricarboxylate <=> Pyruvate + Succinate (R00409, EC 4.1.3.30). Catalysed by isocitrate/methylisocitrate lyase: BBN53_14730; methylisocitrate lyase: BBN53_06250.
6) Succinate <=> Fumarate. Reaction R02164 (BBN53_06275, BBN53_06280, BBN53_06265, BBN53_06270), as in step 8 of reaction sequence 1.
7) Fumarate <=> (S)-Malate. Reaction R01082 (BBN53_03940, BBN53_13210, BBN53_13215, BBN53_04015), as in step 9 of reaction sequence 1.
8) (S)-Malate <=> Oxaloacetate. Reaction R00342 (BBN53_06255), as in step 10 of reaction sequence 1.

## Reaction sequence 3
1) Glycerone phosphate <=> D-Glyceraldehyde 3-phosphate. D-Glyceraldehyde 3-phosphate <=> Glycerone phosphate (R01015, EC 5.3.1.1). Catalysed by triosephosphate isomerase (TIM): BBN53_16345.
2) D-Glyceraldehyde 3-phosphate <=> 3-Phospho-D-glyceroyl phosphate. D-Glyceraldehyde 3-phosphate + Orthophosphate + NAD+ <=> 3-Phospho-D-glyceroyl phosphate + NADH + H+ (R01061, EC 1.2.1.12). Catalysed by glyceraldehyde 3-phosphate dehydrogenase (phosphorylating): BBN53_14355.
3) 3-Phospho-D-glyceroyl phosphate <=> 3-Phospho-D-glycerate. ATP + 3-Phospho-D-glycerate <=> ADP + 3-Phospho-D-glyceroyl phosphate (R01512, EC 2.7.2.3). Catalysed by phosphoglycerate kinase: BBN53_14350.
4) 3-Phospho-D-glycerate <=> 2-Phospho-D-glycerate. 2-Phospho-D-glycerate <=> 3-Phospho-D-glycerate (R01518, EC 5.4.2.11). Catalysed by 2,3-bisphosphoglycerate-dependent phosphoglycerate mutase: gpmA (BBN53_19300); 2,3-bisphosphoglycerate-dependent phosphoglycerate mutase: BBN53_13950.
5) 2-Phospho-D-glycerate <=> Phosphoenolpyruvate. 2-Phospho-D-glycerate <=> Phosphoenolpyruvate + H2O (R00658, EC 4.2.1.11). Catalysed by enolase 1/2/3: BBN53_06185.
6) Phosphoenolpyruvate => Pyruvate. ATP + Pyruvate <=> ADP + Phosphoenolpyruvate (R00200, EC 2.7.1.40). Catalysed by pyruvate kinase: BBN53_03865.

## Reaction sequence 4
1) D-Fructose 6-phosphate + D-Glyceraldehyde 3-phosphate <=> D-Erythrose 4-phosphate + D-Xylulose 5-phosphate (R01067, EC 2.2.1.1). Catalysed by transketolase: BBN53_14360.
2) D-Erythrose 4-phosphate + D-Fructose 6-phosphate <=> Sedoheptulose 7-phosphate + D-Glyceraldehyde 3-phosphate. Sedoheptulose 7-phosphate + D-Glyceraldehyde 3-phosphate <=> D-Erythrose 4-phosphate + D-Fructose 6-phosphate (R08575, EC 2.2.1.2). Catalysed by transaldolase: BBN53_13975.
3) Sedoheptulose 7-phosphate + D-Glyceraldehyde 3-phosphate <=> D-Ribose 5-phosphate + D-Xylulose 5-phosphate (R01641, EC 2.2.1.1). Catalysed by transketolase: BBN53_14360.
4) D-Xylulose 5-phosphate <=> D-Ribulose 5-phosphate. D-Ribulose 5-phosphate <=> D-Xylulose 5-phosphate (R01529, EC 5.1.3.1). Catalysed by ribulose-phosphate 3-epimerase: BBN53_01360.
5) D-Ribulose 5-phosphate <=> D-Ribose 5-phosphate. D-Ribose 5-phosphate <=> D-Ribulose 5-phosphate (R01056, EC 5.3.1.6). Catalysed by ribose 5-phosphate isomerase A: BBN53_06995.

## Reaction sequence 5
1) Acetyl-CoA + Oxaloacetate <=> Citrate. Reaction R00351 (BBN53_06290, BBN53_13600, BBN53_06245), as in step 1 of reaction sequence 1.
2) Citrate => cis-Aconitate. Reaction R01325 (BBN53_04830, BBN53_13180, BBN53_16850, BBN53_04845), as in step 2 of reaction sequence 1.
3) cis-Aconitate => Isocitrate. Reaction R01900 (BBN53_04830, BBN53_13180, BBN53_16850, BBN53_04845), as in step 2 of reaction sequence 1.
4) Isocitrate => Glyoxylate. Isocitrate <=> Succinate + Glyoxylate (R00479, EC 4.1.3.1). Catalysed by isocitrate/methylisocitrate lyase: BBN53_14730.
5) Acetyl-CoA + Glyoxylate <=> (S)-Malate. (S)-Malate + CoA <=> Acetyl-CoA + H2O + Glyoxylate (R00472, EC 2.3.3.9). Catalysed by malate synthase: BBN53_20105.
6) (S)-Malate <=> Oxaloacetate. Reaction R00342 (BBN53_06255), as in step 10 of reaction sequence 1.

## Reaction sequence 6
1) Glycine + Lipoylprotein <=> [Protein]-S8-aminomethyldihydrolipoyllysine + CO2 (R03425, EC 1.4.4.2). Catalysed by glycine cleavage system P protein (glycine dehydrogenase): BBN53_18275.
2) [Protein]-S8-aminomethyldihydrolipoyllysine + Tetrahydrofolate <=> Dihydrolipoylprotein + 5,10-Methylenetetrahydrofolate + Ammonia (R04125, EC 2.1.2.10). Catalysed by glycine cleavage system T protein (aminomethyltransferase): gcvT (BBN53_18285).
3) Dihydrolipoylprotein => Lipoylprotein. Dihydrolipoylprotein + NAD+ <=> Lipoylprotein + NADH + H+ (R03815, EC 1.8.1.4). Catalysed by dihydrolipoyl dehydrogenase: BBN53_06335, BBN53_08665, BBN53_10880.
4) From the substrate of step 2: Glycine + Tetrahydrofolate => Ammonia + 5,10-Methylenetetrahydrofolate. Glycine + Tetrahydrofolate + NAD+ <=> 5,10-Methylenetetrahydrofolate + Ammonia + CO2 + NADH + H+ (R01221, EC 1.4.1.27). Catalysed by glycine cleavage system P protein (glycine dehydrogenase): BBN53_18275; dihydrolipoyl dehydrogenase: BBN53_06335, BBN53_08665, BBN53_10880; glycine cleavage system T protein (aminomethyltransferase): gcvT; glycine cleavage system H protein: BBN53_18280.

## Reaction sequence 7
1) 3-Phospho-D-glycerate => 3-Phosphonooxypyruvate. 3-Phospho-D-glycerate + NAD+ <=> 3-Phosphonooxypyruvate + NADH + H+ (R01513, EC 1.1.1.95). Catalysed by D-3-phosphoglycerate dehydrogenase / 2-oxoglutarate reductase: BBN53_01995, BBN53_09745, BBN53_14475, BBN53_18720.
2) 3-Phosphonooxypyruvate => O-Phospho-L-serine. O-Phospho-L-serine + 2-Oxoglutarate <=> 3-Phosphonooxypyruvate + L-Glutamate (R04173, EC 2.6.1.52). Catalysed by phosphoserine aminotransferase: BBN53_06615.
3) O-Phospho-L-serine => L-Serine. O-Phospho-L-serine + H2O <=> L-Serine + Orthophosphate (R00582, EC 3.1.3.3). Catalysed by phosphoserine phosphatase: BBN53_05640, BBN53_18780.

## Reaction sequence 8
1) D-Fructose 6-phosphate <=> D-arabino-Hex-3-ulose 6-phosphate. D-arabino-Hex-3-ulose 6-phosphate <=> D-Fructose 6-phosphate (R05339, EC 5.3.1.27). Catalysed by 3-hexulose-6-phosphate synthase / 6-phospho-3-hexuloisomerase: BBN53_16310.
2) D-arabino-Hex-3-ulose 6-phosphate <=> D-Ribulose 5-phosphate. D-Ribulose 5-phosphate + Formaldehyde <=> D-arabino-Hex-3-ulose 6-phosphate (R05338, EC 4.1.2.43). Catalysed by 3-hexulose-6-phosphate synthase / 6-phospho-3-hexuloisomerase: BBN53_16310.
3) D-Ribulose 5-phosphate <=> D-Ribose 5-phosphate. Reaction R01056 (BBN53_06995), as in step 5 of reaction sequence 4.

## Reaction sequence 9
1) Acetyl-CoA <=> Acetyl phosphate. Acetyl-CoA + Orthophosphate <=> CoA + Acetyl phosphate (R00230, EC 2.3.1.8). Catalysed by phosphate acetyltransferase: BBN53_14330.
2) Acetyl phosphate <=> Acetate. ATP + Acetate <=> ADP + Acetyl phosphate (R00315, EC 2.7.2.1). Catalysed by acetate kinase: BBN53_14335.

## Reaction sequence 10 (genes listed for only part of it)
1) CO2 + D-Ribulose 1,5-bisphosphate => 3-Phospho-D-glycerate. Reaction R00024. No gene is listed for this step.
2) 3-Phospho-D-glycerate <=> 3-Phospho-D-glyceroyl phosphate. Reaction R01512 (BBN53_14350), as in step 3 of reaction sequence 3.
3) 3-Phospho-D-glyceroyl phosphate <=> D-Glyceraldehyde 3-phosphate. Reaction R01061 (BBN53_14355), as in step 2 of reaction sequence 3.
4) D-Glyceraldehyde 3-phosphate <=> Glycerone phosphate. Reaction R01015 (BBN53_16345), as in step 1 of reaction sequence 3.
5) D-Glyceraldehyde 3-phosphate + Glycerone phosphate <=> D-Fructose 1,6-bisphosphate. D-Fructose 1,6-bisphosphate <=> Glycerone phosphate + D-Glyceraldehyde 3-phosphate (R01068, EC 4.1.2.13). Catalysed by fructose-bisphosphate aldolase, class II: BBN53_14135.
6) D-Fructose 1,6-bisphosphate => D-Fructose 6-phosphate. D-Fructose 1,6-bisphosphate + H2O <=> D-Fructose 6-phosphate + Orthophosphate (R00762, EC 3.1.3.11). Catalysed by fructose-1,6-bisphosphatase I: BBN53_07445.
7) D-Fructose 6-phosphate + D-Glyceraldehyde 3-phosphate <=> D-Erythrose 4-phosphate + D-Xylulose 5-phosphate. Reaction R01067 (BBN53_14360), as in step 1 of reaction sequence 4.
8) D-Erythrose 4-phosphate + Glycerone phosphate => Sedoheptulose 1,7-bisphosphate. Sedoheptulose 1,7-bisphosphate <=> Glycerone phosphate + D-Erythrose 4-phosphate (R01829, EC 4.1.2.13). Catalysed by fructose-bisphosphate aldolase, class II: BBN53_14135.
9) From the product of step 7: D-Erythrose 4-phosphate + D-Fructose 6-phosphate <=> Sedoheptulose 7-phosphate + D-Glyceraldehyde 3-phosphate. Reaction R08575 (BBN53_13975), as in step 2 of reaction sequence 4.
10) From the product of step 8: Sedoheptulose 1,7-bisphosphate => Sedoheptulose 7-phosphate. Reaction R01845. No gene is listed for this step.
11) Sedoheptulose 7-phosphate + D-Glyceraldehyde 3-phosphate <=> D-Ribose 5-phosphate + D-Xylulose 5-phosphate. Reaction R01641 (BBN53_14360), as in step 3 of reaction sequence 4.
12) D-Ribose 5-phosphate <=> D-Ribulose 5-phosphate. Reaction R01056 (BBN53_06995), as in step 5 of reaction sequence 4.
13) From the product of step 11: D-Xylulose 5-phosphate <=> D-Ribulose 5-phosphate. Reaction R01529 (BBN53_01360), as in step 4 of reaction sequence 4.
14) D-Ribulose 5-phosphate => D-Ribulose 1,5-bisphosphate. Reaction R01523. No gene is listed for this step.

## Reaction sequence 11 (genes listed for only part of it)
1) Acetyl-CoA <=> Pyruvate. Reaction R01196. No gene is listed for this step.
2) Pyruvate => Phosphoenolpyruvate. ATP + Pyruvate + H2O <=> AMP + Phosphoenolpyruvate + Orthophosphate (R00199, EC 2.7.9.2). Catalysed by pyruvate, water dikinase: BBN53_09120.
3) Phosphoenolpyruvate => Oxaloacetate. Orthophosphate + Oxaloacetate <=> H2O + Phosphoenolpyruvate + CO2 (R00345, EC 4.1.1.31). Catalysed by phosphoenolpyruvate carboxylase: BBN53_19060.
4) Oxaloacetate <=> (S)-Malate. Reaction R00342 (BBN53_06255), as in step 10 of reaction sequence 1.
5) (S)-Malate <=> Fumarate. Reaction R01082 (BBN53_03940, BBN53_13210, BBN53_13215, BBN53_04015), as in step 9 of reaction sequence 1.
6) Fumarate <=> Succinate. Reaction R02164 (BBN53_06275, BBN53_06280, BBN53_06265, BBN53_06270), as in step 8 of reaction sequence 1.
7) Succinate <=> Succinyl-CoA. Reaction R00405 (BBN53_13015, BBN53_13020), as in step 7 of reaction sequence 1.
8) Succinyl-CoA => Succinate semialdehyde. Reaction R09280. No gene is listed for this step.
9) Succinate semialdehyde <=> 4-Hydroxybutanoic acid. Reaction R09281. No gene is listed for this step.
10) 4-Hydroxybutanoic acid => 4-Hydroxybutyryl-CoA. Reaction R09279. No gene is listed for this step.
11) 4-Hydroxybutyryl-CoA <=> Crotonoyl-CoA. Reaction R10782. No gene is listed for this step.
12) Crotonoyl-CoA <=> (S)-3-Hydroxybutanoyl-CoA. (S)-3-Hydroxybutanoyl-CoA <=> Crotonoyl-CoA + H2O (R03026, EC 4.2.1.150, 4.2.1.17). Catalysed by short-chain-enoyl-CoA hydratase: BBN53_17985; 3-hydroxyacyl-CoA dehydrogenase / enoyl-CoA hydratase / 3-hydroxybutyryl-CoA epimerase: BBN53_10115, BBN53_15480.
13) (S)-3-Hydroxybutanoyl-CoA <=> Acetoacetyl-CoA. (S)-3-Hydroxybutanoyl-CoA + NAD+ <=> Acetoacetyl-CoA + NADH + H+ (R01975, EC 1.1.1.35). Catalysed by 3-hydroxyacyl-CoA dehydrogenase / enoyl-CoA hydratase / 3-hydroxybutyryl-CoA epimerase: BBN53_10115, BBN53_15480; 3-hydroxyacyl-CoA dehydrogenase: BBN53_09490, BBN53_15490.
14) Acetoacetyl-CoA <=> Acetyl-CoA. 2 Acetyl-CoA <=> CoA + Acetoacetyl-CoA (R00238, EC 2.3.1.9). Catalysed by acetyl-CoA C-acetyltransferase: BBN53_00340, BBN53_05065, BBN53_10120, BBN53_15475.

## Reaction sequence 12 (genes listed for only part of it)
1) D-Ribulose 1,5-bisphosphate => 2-Phosphoglycolate + 3-Phospho-D-glycerate. Reaction R03140. No gene is listed for this step.
2) 2-Phosphoglycolate => Glycolate. Reaction R01334. No gene is listed for this step.
3) Glycolate + Oxygen => Glyoxylate + Hydrogen peroxide. Reaction R00475. No gene is listed for this step.
4) Hydrogen peroxide => Oxygen. 2 Hydrogen peroxide <=> Oxygen + 2 H2O (R00009, EC 1.11.1.6). Catalysed by catalase: BBN53_00935, BBN53_10040.
5) From the product of step 3: Glyoxylate + L-Glutamate => 2-Oxoglutarate + Glycine. Glycine + 2-Oxoglutarate <=> Glyoxylate + L-Glutamate (R00372, EC 2.6.1.44). Catalysed by alanine-glyoxylate transaminase / serine-glyoxylate transaminase / serine-pyruvate transaminase: BBN53_17320.
* Alternative to step 5: Glyoxylate => Glycine. L-Alanine + Glyoxylate <=> Pyruvate + Glycine (R00369, EC 2.6.1.44). Catalysed by alanine-glyoxylate transaminase / serine-glyoxylate transaminase / serine-pyruvate transaminase: BBN53_17320.
6) Glycine => L-Serine. 5,10-Methylenetetrahydrofolate + Glycine + H2O <=> Tetrahydrofolate + L-Serine (R00945, EC 2.1.2.1). Catalysed by glycine hydroxymethyltransferase: glyA (BBN53_02750).
7) L-Serine + Glyoxylate <=> Hydroxypyruvate + Glycine (R00588, EC 2.6.1.45). Catalysed by alanine-glyoxylate transaminase / serine-glyoxylate transaminase / serine-pyruvate transaminase: BBN53_17320.
8) Hydroxypyruvate => D-Glycerate. Reaction R01388 or R01392. No gene is listed for this step.
9) D-Glycerate => 3-Phospho-D-glycerate. Reaction R01514. No gene is listed for this step.
10) From the product of step 7: Glycine => Ammonia. Reaction R01221 (BBN53_18275, BBN53_06335, BBN53_08665, BBN53_10880, gcvT, BBN53_18280), as in step 4 of reaction sequence 6.

## Reaction sequence 13 (genes listed for only part of it)
1) D-Gluconic acid => 2-Dehydro-3-deoxy-D-gluconate. Reaction R01538. No gene is listed for this step.
2) 2-Dehydro-3-deoxy-D-gluconate => 2-Dehydro-3-deoxy-6-phospho-D-gluconate. ATP + 2-Dehydro-3-deoxy-D-gluconate <=> ADP + 2-Dehydro-3-deoxy-6-phospho-D-gluconate (R01541, EC 2.7.1.45). Catalysed by 2-dehydro-3-deoxygluconokinase: BBN53_04120.
3) 2-Dehydro-3-deoxy-6-phospho-D-gluconate <=> D-Glyceraldehyde 3-phosphate + Pyruvate (R05605, EC 4.1.2.14). Catalysed by 2-dehydro-3-deoxyphosphogluconate aldolase / (4S)-4-hydroxy-2-oxoglutarate aldolase: BBN53_04115.
4) D-Glyceraldehyde 3-phosphate <=> 3-Phospho-D-glyceroyl phosphate. Reaction R01061 (BBN53_14355), as in step 2 of reaction sequence 3.
5) 3-Phospho-D-glyceroyl phosphate <=> 3-Phospho-D-glycerate. Reaction R01512 (BBN53_14350), as in step 3 of reaction sequence 3.

## Further reactions
* Acetyl-CoA => Malonyl-CoA. ATP + Acetyl-CoA + HCO3- <=> ADP + Orthophosphate + Malonyl-CoA (R00742, EC 6.4.1.2). Catalysed by acetyl-CoA carboxylase, biotin carboxylase subunit: BBN53_02520, BBN53_09480; acetyl-CoA carboxylase carboxyl transferase subunit alpha: BBN53_15610; acetyl-CoA carboxylase carboxyl transferase subunit beta: BBN53_05875; acetyl-CoA carboxylase biotin carboxyl carrier protein: BBN53_02515, BBN53_09485.
* 3-Hydroxypropionyl-CoA => Propenoyl-CoA. 3-Hydroxypropionyl-CoA <=> Propenoyl-CoA + H2O (R03045, EC 4.2.1.17). Catalysed by 3-hydroxyacyl-CoA dehydrogenase / enoyl-CoA hydratase / 3-hydroxybutyryl-CoA epimerase: BBN53_10115, BBN53_15480.
* Acetoacetyl-CoA <=> (R)-3-Hydroxybutanoyl-CoA. (R)-3-Hydroxybutanoyl-CoA + NADP+ <=> Acetoacetyl-CoA + NADPH + H+ (R01977, EC 1.1.1.36). Catalysed by acetoacetyl-CoA reductase: BBN53_06425, BBN53_09370.
* alpha-D-Glucose 6-phosphate <=> D-Fructose 6-phosphate (R13199, EC 5.3.1.9). Catalysed by glucose-6-phosphate isomerase: BBN53_18150.
* Acetate => Acetyl-CoA. ATP + Acetate + CoA <=> AMP + Diphosphate + Acetyl-CoA (R00235, EC 6.2.1.1). Catalysed by acetyl-CoA synthetase: BBN53_06085, BBN53_06210, BBN53_09585.
* 10-Formyltetrahydrofolate => 5,10-Methenyltetrahydrofolate. 5,10-Methenyltetrahydrofolate + H2O <=> 10-Formyltetrahydrofolate + H+ (R01655, EC 3.5.4.9). Catalysed by methylenetetrahydrofolate dehydrogenase (NADP+) / methenyltetrahydrofolate cyclohydrolase: BBN53_08640.
* 5,10-Methenyltetrahydrofolate => 5,10-Methylenetetrahydrofolate. 5,10-Methylenetetrahydrofolate + NADP+ <=> 5,10-Methenyltetrahydrofolate + NADPH (R01220, EC 1.5.1.5). Catalysed by methylenetetrahydrofolate dehydrogenase (NADP+) / methenyltetrahydrofolate cyclohydrolase: BBN53_08640.
* 5,10-Methylenetetrahydrofolate => 5-Methyltetrahydrofolate. 5-Methyltetrahydrofolate + NAD+ <=> 5,10-Methylenetetrahydrofolate + NADH + H+ (R07168, EC 1.5.1.54). Catalysed by methylenetetrahydrofolate reductase (NADH): BBN53_19750.
* 3-Oxopropanoate => Acetyl-CoA. 3-Oxopropanoate + CoA + NAD+ <=> Acetyl-CoA + CO2 + NADH + H+ (R00705, EC 1.2.1.18, 1.2.1.27). Catalysed by malonate-semialdehyde dehydrogenase (acetylating) / methylmalonate-semialdehyde dehydrogenase: BBN53_06050, BBN53_10605, BBN53_18230.
* 3-Oxopropanoate => Acetyl-CoA. 3-Oxopropanoate + CoA + NADP+ <=> Acetyl-CoA + CO2 + NADPH + H+ (R00706, EC 1.2.1.18). Catalysed by malonate-semialdehyde dehydrogenase (acetylating) / methylmalonate-semialdehyde dehydrogenase: BBN53_06050, BBN53_10605, BBN53_18230.
* (S)-Malate <=> Pyruvate + CO2. (S)-Malate + NADP+ <=> Pyruvate + CO2 + NADPH + H+ (R00216, EC 1.1.1.40). Catalysed by malate dehydrogenase (oxaloacetate-decarboxylating)(NADP+): BBN53_06310, BBN53_14380, BBN53_20750.
* L-Serine => O-Acetyl-L-serine. L-Serine + Acetyl-CoA <=> O-Acetyl-L-serine + CoA (R00586, EC 2.3.1.30). Catalysed by serine O-acetyltransferase: BBN53_15460.
* D-Ribose 5-phosphate <=> 5-Phospho-alpha-D-ribose 1-diphosphate. ATP + D-Ribose 5-phosphate <=> AMP + 5-Phospho-alpha-D-ribose 1-diphosphate (R01049, EC 2.7.6.1). Catalysed by ribose-phosphate pyrophosphokinase: BBN53_02860, BBN53_18050.
* 2-Oxoglutarate <=> L-Glutamate. L-Glutamate + NADP+ + H2O <=> 2-Oxoglutarate + Ammonia + NADPH + H+ (R00248, EC 1.4.1.3). Catalysed by glutamate dehydrogenase (NAD(P)+): BBN53_09235.
* Pyruvate => Acetyl-CoA. Pyruvate + CoA + NAD+ <=> Acetyl-CoA + CO2 + NADH + H+ (R00209, EC 1.2.1.104). Catalysed by pyruvate dehydrogenase E1 component: BBN53_06315, BBN53_08655; dihydrolipoyl dehydrogenase: BBN53_06335, BBN53_08665, BBN53_10880; pyruvate dehydrogenase E2 component (dihydrolipoyllysine-residue acetyltransferase): BBN53_08660.
* (S)-3-Hydroxybutanoyl-CoA <=> Acetoacetyl-CoA. (S)-3-Hydroxybutanoyl-CoA + NADP+ <=> Acetoacetyl-CoA + NADPH + H+ (R01976, EC 1.1.1.157). Catalysed by 3-hydroxybutyryl-CoA dehydrogenase: BBN53_01575, BBN53_08210, BBN53_19070, BBN53_19415.
* 2-Oxoglutarate => Succinyl-CoA. 2-Oxoglutarate + CoA + NAD+ <=> Succinyl-CoA + CO2 + NADH + H+ (R08549, EC 1.2.1.105). Catalysed by 2-oxoglutarate dehydrogenase E1 component: BBN53_06325; dihydrolipoyl dehydrogenase: BBN53_06335, BBN53_08665, BBN53_10880; 2-oxoglutarate dehydrogenase E2 component (dihydrolipoamide succinyltransferase): BBN53_06330.
* alpha-D-Glucose 6-phosphate <=> beta-D-Fructose 6-phosphate (R02740, EC 5.3.1.9). Catalysed by glucose-6-phosphate isomerase: BBN53_18150.
* L-Serine => Ammonia + Pyruvate. L-Serine <=> Pyruvate + Ammonia (R00220, EC 4.3.1.17, 4.3.1.19). Catalysed by L-serine dehydratase: BBN53_05140; threonine dehydratase: BBN53_01950, BBN53_10015, BBN53_16375.
* Formate => CO2. Formate + NAD+ <=> H+ + CO2 + NADH (R00519, EC 1.17.1.9). Catalysed by formate dehydrogenase major subunit: BBN53_01270, BBN53_01275, BBN53_15185; formate dehydrogenase iron-sulfur subunit: BBN53_01280, BBN53_15180; formate dehydrogenase subunit delta: BBN53_15195; formate dehydrogenase subunit gamma: BBN53_01285, BBN53_15175.
* Formaldehyde => Formate. S-Formylglutathione + H2O <=> Formate + Glutathione (R00527, EC 3.1.2.12). Catalysed by S-formylglutathione hydrolase: BBN53_00760.
* Formaldehyde => Formate. S-(Hydroxymethyl)glutathione + NAD+ <=> S-Formylglutathione + NADH + H+ (R06983, EC 1.1.1.284). Catalysed by S-(hydroxymethyl)glutathione dehydrogenase / alcohol dehydrogenase: BBN53_00755.
* Formamide => Formate + Ammonia. Formamide + H2O <=> Formate + Ammonia (R00524, EC 3.5.1.49). Catalysed by formamidase: BBN53_06865.
* D-Glucono-1,5-lactone => D-Gluconic acid. D-Glucono-1,5-lactone + H2O <=> D-Gluconic acid (R01519, EC 3.1.1.17). Catalysed by gluconolactonase: BBN53_13470.

Name of this pathway: Carbon metabolism - Bordetella pseudohinzii
KEGG pathway bpdz01200
Class: Pathway map

Carbon metabolism is the most basic aspect of life. This map presents an overall view of central carbon metabolism, where the number of carbons is shown for each compound denoted by a circle, excluding a cofactor (CoA, CoM, THF, or THMPT) that is replaced by an asterisk. The map contains carbon utilization pathways of glycolysis (map00010), pentose phosphate pathway (map00030), and citrate cycle (map00020), and six known carbon fixation pathways (map00710 and map00720) as well as some pathways of methane metabolism (map00680). The six carbon fixation pathways are: (1) reductive pentose phosphate cycle (Calvin cycle) in plants and cyanobacteria that perform oxygenic photosynthesis, (2) reductive citrate cycle in photosynthetic green sulfur bacteria and some chemolithoautotrophs, (3) 3-hydroxypropionate bi-cycle in photosynthetic green nonsulfur bacteria, two variants of 4-hydroxybutyrate pathways in Crenarchaeota called (4) hydroxypropionate-hydroxybutyrate cycle and (5) dicarboxylate-hydroxybutyrate cycle, and (6) reductive acetyl-CoA pathway in methanogenic bacteria.

## Modules complete in this genome
* Serine biosynthesis, glycerate-3P => serine (M00020)
* Citrate cycle, first carbon oxidation, oxaloacetate => 2-oxoglutarate (M00010)
* Citrate cycle, second carbon oxidation, 2-oxoglutarate => oxaloacetate (M00011)
* Glyoxylate cycle (M00012)
* Glycolysis, core module involving three-carbon compounds (M00002)
* PRPP biosynthesis, ribose-5P => PRPP (M00005)
* Pentose phosphate pathway, non-oxidative phase, fructose-6P => ribose-5P (M00007)
* Citrate cycle (TCA cycle, Krebs cycle) (M00009)
* Glycine cleavage system (M00621)
* Phosphate acetyltransferase-acetate kinase pathway, acetyl-CoA => acetate (M00579)
* Pentose phosphate pathway, archaea, fructose-6P => ribose-5P (M00580)
* CAM (Crassulacean acid metabolism), dark (M00168)
* Pyruvate oxidation, pyruvate => acetyl-CoA (M00307)
* Methylcitrate cycle (M00982)
